One subsystem of ModelinRefCondition_mppp9om (SystemsBioinformatics/cbmpy), a genome-scale metabolic model of an organism or community that the file does not name: 44 reactions.
The model file names no subsystems; reactions are grouped by the subsystem or pathway that their identifiers have in BiGG, VMH, KEGG or MetaCyc, so a group may be only a fragment of its pathway.

1. calcium (Ca+2) transport via diffusion (extracellular to periplasm), EC 3.6.3.8
   Calcium [extracellular space] <-> Calcium [periplasm]

2. L-glutamate transport via diffusion (extracellular to periplasm)
   L-Glutamate [extracellular space] <-> L-Glutamate [periplasm]

3. Glycine transport via diffusion (extracellular to periplasm)
   Glycine [extracellular space] <-> Glycine [periplasm]

4. L-glutamine transport via diffusion (extracellular to periplasm)
   L-Glutamine [extracellular space] <-> L-Glutamine [periplasm]

5. iron (II) transport via diffusion (extracellular to periplasm)
   Fe2+ [extracellular space] <-> Fe2+ [periplasm]

6. molybdate transport via diffusion (extracellular to periplasm)
   Molybdate [extracellular space] <-> Molybdate [periplasm]

7. H2O transport via diffusion (extracellular to periplasm)
   H2O [extracellular space] <-> H2O [periplasm]

8. proton transport via diffusion (extracellular to periplasm)
   H+ [extracellular space] <-> H+ [periplasm]

9. Malate transport via diffusion (extracellular to periplasm)
   L-Malate [extracellular space] <-> L-Malate [periplasm]

10. pyruvate transport via diffusion (extracellular to periplasm)
   Pyruvate [extracellular space] <-> Pyruvate [periplasm]

11. alpha-ketoglutarate transport via diffusion (extracellular to periplasm)
   2-Oxoglutarate [extracellular space] <-> 2-Oxoglutarate [periplasm]

12. hydrogen transport
   H2 [extracellular space] <-> H2 [periplasm]

13. sucrose transport transport via diffusion (extracellular to periplasm)
   Sucrose [extracellular space] <-> Sucrose [periplasm]

14. glucose transport via diffusion (extracellular to periplasm)
   D-Glucose [extracellular space] <-> D-Glucose [periplasm]

15. L-leucine transport via diffusion (extracellular to periplasm)
   L-Leucine [extracellular space] <-> L-Leucine [periplasm]

16. copper (Cu+2) transport via diffusion (extracellular to periplasm)
   Cu2+ [extracellular space] <-> Cu2+ [periplasm]

17. L-alanine transport via diffusion (extracellular to periplasm)
   L-Alanine [extracellular space] <-> L-Alanine [periplasm]

18. ammonia transport via diffusion (extracellular to periplasm)
   Ammonium [extracellular space] <-> Ammonium [periplasm]

19. L-arginine transport via diffusion (extracellular to periplasm)
   L-Arginine [extracellular space] <-> L-Arginine [periplasm]

20. sulfate transport via diffusion (extracellular to periplasm)
   Sulfate [extracellular space] <-> Sulfate [periplasm]

21. spermidine transport via diffusion (extracellular to periplasm)
   Spermidine [extracellular space] <-> Spermidine [periplasm]

22. L-proline transport via diffusion (extracellular to periplasm)
   L-Proline [extracellular space] <-> L-Proline [periplasm]

23. putrescine transport via diffusion (extracellular to periplasm)
   Putrescine [extracellular space] <-> Putrescine [periplasm]

24. Ethanol transport via diffusion (extracellular to periplasm)
   Ethanol [extracellular space] <-> Ethanol [periplasm]

25. L-histidine transport via diffusion (extracellular to periplasm)
   L-Histidine [extracellular space] <-> L-Histidine [periplasm]

26. oxygen transport via diffusion (extracellular to periplasm)
   O2 [extracellular space] <-> O2 [periplasm]

27. iron (III) transport via diffusion (extracellular to periplasm)
   Fe3+ [extracellular space] <-> Fe3+ [periplasm]

28. acetate transport via diffusion (extracellular to periplasm)
   Acetate [extracellular space] <-> Acetate [periplasm]

29. Manganese (Mn+2) transport via diffusion (extracellular to periplasm)
   Mn2+ [extracellular space] <-> Mn2+ [periplasm]

30. sodium transport via diffusion (extracellular to periplasm)
   Sodium [extracellular space] <-> Sodium [periplasm]

31. L-lysine transport via diffusion (extracellular to periplasm)
   L-Lysine [extracellular space] <-> L-Lysine [periplasm]

32. Urea transport via diffusion (extracellular to periplasm)
   Urea [extracellular space] <-> Urea [periplasm]

33. nitrate transport via diffusion (extracellular to periplasm)
   Nitrate [extracellular space] <-> Nitrate [periplasm]

34. fumarate transport via diffusion (extracellular to periplasm)
   Fumarate [extracellular space] <-> Fumarate [periplasm]

35. D-fructose transport via diffusion (extracellular to periplasm)
   D-Fructose [extracellular space] <-> D-Fructose [periplasm]

36. cobalt (Co+2) transport via diffusion (extracellular to periplasm)
   Co2+ [extracellular space] <-> Co2+ [periplasm]

37. succinate transport via diffusion (extracellular to periplasm)
   Succinate [extracellular space] <-> Succinate [periplasm]

38. Cyanate transport via diffusion (extracellular to periplasm)
   Cyanate [extracellular space] <-> Cyanate [periplasm]

39. phosphate transport via diffusion (extracellular to periplasm)
   Phosphate [extracellular space] <-> Phosphate [periplasm]

40. citrate transport via diffusion (extracellular to periplasm)
   Citrate [extracellular space] <-> Citrate [periplasm]

41. L-serine transport via diffusion (extracellular to periplasm)
   L-Serine [extracellular space] <-> L-Serine [periplasm]

42. CO2 transport via diffusion (extracellular to periplasm)
   CO2 [extracellular space] <-> CO2 [periplasm]

43. zinc (Zn+2) transport via diffusion (extracellular to periplasm)
   Zinc [extracellular space] <-> Zinc [periplasm]

44. magnesium (Mg+2) transport via diffusion (extracellular to periplasm)
   magnesium [extracellular space] <-> magnesium [periplasm]

Subsystem: Transport, Outer Membrane Porin